Cardiolipin Biosynthesis CL(a-13:0/14:0/i-15:0/25:0) (SMP0309560)

Organism: Mus musculus
Category: Metabolite Pathway / Metabolic

Description:
Cardiolipin (CL) is an important component of the inner mitochondrial membrane where it constitutes about 20% of the total lipid composition. It is essential for the optimal function of numerous enzymes that are involved in mitochondrial energy metabolism (Wikipedia). Cardiolipin biosynthesis occurs mainly in the mitochondria, but there also exists an alternative synthesis route for CDP-diacylglycerol that takes place in the endoplasmic reticulum. This second route may supplement this pathway. All membrane-localized enzymes are coloured dark green in the image. First, dihydroxyacetone phosphate (or glycerone phosphate) from glycolysis is used by the cytosolic enzyme glycerol-3-phosphate dehydrogenase [NAD(+)] to synthesize sn-glycerol 3-phosphate. Second, the mitochondrial outer membrane enzyme glycerol-3-phosphate acyltransferase esterifies an acyl-group to the sn-1 position of sn-glycerol 3-phosphate to form 1-acyl-sn-glycerol 3-phosphate (lysophosphatidic acid or LPA). Third, the enzyme 1-acyl-sn-glycerol-3-phosphate acyltransferase converts LPA into phosphatidic acid (PA or 1,2-diacyl-sn-glycerol 3-phosphate) by esterifying an acyl-group to the sn-2 position of the glycerol backbone. PA is then transferred to the inner mitochondrial membrane to continue cardiolipin synthesis. Fourth, magnesium-dependent phosphatidate cytidylyltransferase catalyzes the conversion of PA into CDP-diacylglycerol. Fifth, CDP-diacylglycerol--glycerol-3-phosphate 3-phosphatidyltransferase synthesizes phosphatidylglycerophosphate (PGP). Sixth, phosphatidylglycerophosphatase and protein-tyrosine phosphatase dephosphorylates PGP to form phosphatidylglycerol (PG). Last, cardiolipin synthase catalyzes the synthesis of cardiolipin by transferring a phosphatidyl group from a second CDP-diacylglycerol to PG. It requires a divalent metal cation cofactor.

References:
PMID 3027100, PMID 3755721, PMID 3015943, PMID 1721057, PMID 16682971, PMID 16141072